A KEGG organism pathway
Organism: Bacillus sp. SD-4 (Prokaryotes > Bacteria > Bacilli > Bacillus)
Derived from the reference map by orthology, which does not show that the pathway is active here.

## Reaction sequence 1 (genes listed for only part of it)
(1) Catechol => 2-Hydroxymuconate semialdehyde. Catechol + Oxygen <=> 2-Hydroxymuconate semialdehyde (R00816, EC 1.13.11.2). Catalysed by catechol 2,3-dioxygenase: LCG60_02885, LCG60_20010.
(2) 2-Hydroxymuconate semialdehyde => 2-Hydroxymuconate. 2-Hydroxymuconate semialdehyde + NAD+ + H2O <=> 2-Hydroxymuconate + NADH + H+ (R02762, EC 1.2.1.85). Catalysed by aminomuconate-semialdehyde/2-hydroxymuconate-6-semialdehyde dehydrogenase: LCG60_12275.
(3) 2-Hydroxymuconate <=> gamma-Oxalocrotonate (R03966, EC 5.3.2.6). Catalysed by 4-oxalocrotonate tautomerase: LCG60_12250, LCG60_22220.
(4) gamma-Oxalocrotonate => 2-Hydroxy-2,4-pentadienoate. gamma-Oxalocrotonate <=> 2-Hydroxy-2,4-pentadienoate + CO2 (R02602, EC 4.1.1.77). Catalysed by 2-oxo-3-hexenedioate decarboxylase: LCG60_12255.
(5) 2-Hydroxy-2,4-pentadienoate => 4-Hydroxy-2-oxopentanoate. 2-Hydroxy-2,4-pentadienoate + H2O <=> 4-Hydroxy-2-oxopentanoate (R02601, EC 4.2.1.80). Catalysed by 2-keto-4-pentenoate hydratase: LCG60_12270.
(6) 4-Hydroxy-2-oxopentanoate => Pyruvate + Acetaldehyde. Acetaldehyde + Pyruvate <=> 4-Hydroxy-2-oxopentanoate (R00750, EC 4.1.3.39). Catalysed by 4-hydroxy 2-oxovalerate aldolase: dmpG (LCG60_12260).
(7) Acetaldehyde => Acetyl-CoA. Acetaldehyde + CoA + NAD+ <=> Acetyl-CoA + NADH + H+ (R00228, EC 1.2.1.10). Catalysed by acetaldehyde dehydrogenase / alcohol dehydrogenase: adhE (LCG60_02940); acetaldehyde dehydrogenase: LCG60_12265.
(8) New starting compound: 4-Methylcatechol => 2-Hydroxy-5-methyl-cis,cis-muconic semialdehyde. 4-Methylcatechol + Oxygen <=> 2-Hydroxy-5-methyl-cis,cis-muconic semialdehyde (R05295, EC 1.13.11.2). Catalysed by catechol 2,3-dioxygenase: LCG60_02885, LCG60_20010.
(9) 2-Hydroxy-5-methyl-cis,cis-muconic semialdehyde => 2-Hydroxy-5-methyl-cis,cis-muconate. 2-Hydroxy-5-methyl-cis,cis-muconic semialdehyde + NAD+ + H2O <=> 2-Hydroxy-5-methyl-cis,cis-muconate + NADH + H+ (R05353, EC 1.2.1.85). Catalysed by aminomuconate-semialdehyde/2-hydroxymuconate-6-semialdehyde dehydrogenase: LCG60_12275.
(10) 2-Hydroxy-5-methyl-cis,cis-muconate <=> 2-Oxo-5-methyl-cis-muconate (R05389, EC 5.3.2.6). Catalysed by 4-oxalocrotonate tautomerase: LCG60_12250, LCG60_22220.
(11) 2-Oxo-5-methyl-cis-muconate => 2-Hydroxy-cis-hex-2,4-dienoate. 2-Oxo-5-methyl-cis-muconate <=> 2-Hydroxy-cis-hex-2,4-dienoate + CO2 (R05374, EC 4.1.1.77). Catalysed by 2-oxo-3-hexenedioate decarboxylase: LCG60_12255.
(12) 2-Hydroxy-cis-hex-2,4-dienoate => 4-Hydroxy-2-oxohexanoic acid. Reaction R05864. No gene is listed for this step.
(13) 4-Hydroxy-2-oxohexanoic acid => Pyruvate + Propanal. Reaction R05298. No gene is listed for this step.
(14) Propanal => Propanoyl-CoA. Reaction R09097. No gene is listed for this step.

## Further reactions
  2-Carboxy-2,5-dihydro-5-oxofuran-2-acetate => 2-Oxo-2,3-dihydrofuran-5-acetate. 2-Carboxy-2,5-dihydro-5-oxofuran-2-acetate <=> 2-Oxo-2,3-dihydrofuran-5-acetate + CO2 (R03470, EC 4.1.1.44). Catalysed by 4-carboxymuconolactone decarboxylase: LCG60_12945.
  2,3-Dihydroxytoluene => 2-Hydroxy-6-keto-2,4-heptadienoate. 2,3-Dihydroxytoluene + Oxygen <=> 2-Hydroxy-6-keto-2,4-heptadienoate (R04089, EC 1.13.11.2). Catalysed by catechol 2,3-dioxygenase: LCG60_02885, LCG60_20010.
  4-Hydroxyphenylacetate => 3,4-Dihydroxyphenylacetate. 4-Hydroxyphenylacetate + Oxygen + NADH + H+ <=> 3,4-Dihydroxyphenylacetate + NAD+ + H2O (R02698, EC 1.14.14.9). Catalysed by anthranilate 3-monooxygenase (FAD) / 4-hydroxyphenylacetate 3-monooxygenase: LCG60_12305.
  3-Vinylcatechol => 2-Hydroxy-6-oxoocta-2,4,7-trienoate. 3-Vinylcatechol + Oxygen <=> 2-Hydroxy-6-oxoocta-2,4,7-trienoate (R05404, EC 1.13.11.2). Catalysed by catechol 2,3-dioxygenase: LCG60_02885, LCG60_20010.
  1-Hydroxymethylnaphthalene => 1-Naphthaldehyde. 1-Hydroxymethylnaphthalene + NAD+ <=> 1-Naphthaldehyde + NADH + H+ (R06917, EC 1.1.1.1). Catalysed by S-(hydroxymethyl)glutathione dehydrogenase / alcohol dehydrogenase: LCG60_07310; acetaldehyde dehydrogenase / alcohol dehydrogenase: adhE; alcohol dehydrogenase, propanol-preferring: adhP (LCG60_11345).
  (2-Naphthyl)methanol => 2-Naphthaldehyde. (2-Naphthyl)methanol + NAD+ <=> 2-Naphthaldehyde + NADH + H+ (R06927, EC 1.1.1.1). Catalysed by S-(hydroxymethyl)glutathione dehydrogenase / alcohol dehydrogenase: LCG60_07310; acetaldehyde dehydrogenase / alcohol dehydrogenase: adhE; alcohol dehydrogenase, propanol-preferring: adhP.

Name of this pathway: Degradation of aromatic compounds - Bacillus sp. SD-4
KEGG pathway basd01220
Class: Pathway map

## Modules complete in this genome
  Catechol meta-cleavage, catechol => acetyl-CoA / 4-methylcatechol => propanoyl-CoA (M00569)
